A KEGG organism pathway
Organism: Pseudoduganella albidiflava (Prokaryotes > Bacteria > Betaproteobacteria > Pseudoduganella)
Genes are placed on KEGG's reference pathway by orthology. The organism may not use every step.
Only part of this genome's gene assignments is listed here.

## Reaction sequence 1 (genes listed for only part of it)
(1) Pyruvate => (S)-2-Acetolactate. (S)-2-Acetolactate + CO2 <=> 2 Pyruvate (R00226, EC 2.2.1.6). Catalysed by acetolactate synthase I/III small subunit: ilvN (EYF70_06485).
(2) (S)-2-Acetolactate <=> 3-Hydroxy-3-methyl-2-oxobutanoic acid (R05071, EC 1.1.1.86). Catalysed by ketol-acid reductoisomerase: ilvC (EYF70_06490).
(3) 3-Hydroxy-3-methyl-2-oxobutanoic acid => (R)-2,3-Dihydroxy-3-methylbutanoate. (R)-2,3-Dihydroxy-3-methylbutanoate + NADP+ <=> 3-Hydroxy-3-methyl-2-oxobutanoic acid + NADPH + H+ (R04440, EC 1.1.1.86). Catalysed by ketol-acid reductoisomerase: ilvC.
* Alternative to steps 2-3: (S)-2-Acetolactate => (R)-2,3-Dihydroxy-3-methylbutanoate. (R)-2,3-Dihydroxy-3-methylbutanoate + NADP+ <=> (S)-2-Acetolactate + NADPH + H+ (R04439, EC 1.1.1.86). Catalysed by ketol-acid reductoisomerase: ilvC.
(4) (R)-2,3-Dihydroxy-3-methylbutanoate => 3-Methyl-2-oxobutanoic acid. Reaction R04441.
(5) 3-Methyl-2-oxobutanoic acid <=> L-Valine. L-Valine + 2-Oxoglutarate <=> 3-Methyl-2-oxobutanoic acid + L-Glutamate (R01214, EC 2.6.1.42). Catalysed by branched-chain amino acid aminotransferase: EYF70_08660.
(6) New starting compound: 2-Oxobutanoate => (S)-2-Aceto-2-hydroxybutanoate. Pyruvate + 2-Oxobutanoate <=> (S)-2-Aceto-2-hydroxybutanoate + CO2 (R08648, EC 2.2.1.6). Catalysed by acetolactate synthase I/III small subunit: ilvN.
(7) (S)-2-Aceto-2-hydroxybutanoate <=> (R)-3-Hydroxy-3-methyl-2-oxopentanoate (R05069, EC 1.1.1.86). Catalysed by ketol-acid reductoisomerase: ilvC.
(8) (R)-3-Hydroxy-3-methyl-2-oxopentanoate => (R)-2,3-Dihydroxy-3-methylpentanoate. (R)-2,3-Dihydroxy-3-methylpentanoate + NADP+ <=> (R)-3-Hydroxy-3-methyl-2-oxopentanoate + NADPH + H+ (R05068, EC 1.1.1.86). Catalysed by ketol-acid reductoisomerase: ilvC.
(9) (R)-2,3-Dihydroxy-3-methylpentanoate => (S)-3-Methyl-2-oxopentanoic acid. Reaction R05070.
(10) (S)-3-Methyl-2-oxopentanoic acid <=> L-Isoleucine. L-Isoleucine + 2-Oxoglutarate <=> (S)-3-Methyl-2-oxopentanoic acid + L-Glutamate (R02199, EC 2.6.1.42). Catalysed by branched-chain amino acid aminotransferase: EYF70_08660.

## Reaction sequence 2 (genes listed for only part of it)
(1) Oxaloacetate + Acetyl-CoA => Citrate. Citrate + CoA <=> Acetyl-CoA + H2O + Oxaloacetate (R00351, EC 2.3.3.1). Catalysed by citrate synthase: gltA (EYF70_05915).
(2) Citrate => Isocitrate. Citrate <=> cis-Aconitate + H2O (R01325, EC 4.2.1.3). Catalysed by aconitate hydratase A / 2-methylisocitrate dehydratase: acnA (EYF70_05865). Then: Isocitrate <=> cis-Aconitate + H2O (R01900, EC 4.2.1.3). Catalysed by aconitate hydratase A / 2-methylisocitrate dehydratase: acnA. Alternatively: Citrate <=> Isocitrate (R01324, EC 4.2.1.3). Catalysed by aconitate hydratase A / 2-methylisocitrate dehydratase: acnA.
(3) Isocitrate => 2-Oxoglutarate. Reaction R01899 then R00268 or R00267 or R00709.

## Reaction sequence 3 (genes listed for only part of it)
(1) 3-Methyl-2-oxobutanoic acid + Acetyl-CoA => alpha-Isopropylmalate. Reaction R01213.
(2) alpha-Isopropylmalate => (2R,3S)-3-Isopropylmalate. alpha-Isopropylmalate <=> 2-Isopropylmaleate + H2O (R03968, EC 4.2.1.33). Catalysed by 3-isopropylmalate/(R)-2-methylmalate dehydratase large subunit: leuC (EYF70_05290); 3-isopropylmalate/(R)-2-methylmalate dehydratase small subunit: leuD (EYF70_05300). Then: (2R,3S)-3-Isopropylmalate <=> 2-Isopropylmaleate + H2O (R04001, EC 4.2.1.33). Catalysed by 3-isopropylmalate/(R)-2-methylmalate dehydratase large subunit: leuC; 3-isopropylmalate/(R)-2-methylmalate dehydratase small subunit: leuD.
(3) (2R,3S)-3-Isopropylmalate => 4-Methyl-2-oxopentanoate. (2R,3S)-3-Isopropylmalate + NAD+ <=> (2S)-2-Isopropyl-3-oxosuccinate + NADH + H+ (R04426, EC 1.1.1.85). Catalysed by 3-isopropylmalate dehydrogenase: leuB (EYF70_05305). Then: 4-Methyl-2-oxopentanoate + CO2 <=> (2S)-2-Isopropyl-3-oxosuccinate (R01652). Non-enzymatic.

## Reaction sequence 4 (genes listed for only part of it)
(1) L-Glutamate => N-Acetyl-L-glutamate. Acetyl-CoA + L-Glutamate <=> CoA + N-Acetyl-L-glutamate (R00259, EC 2.3.1.1). Catalysed by amino-acid N-acetyltransferase: EYF70_13250; glutamate N-acetyltransferase / amino-acid N-acetyltransferase: argJ (EYF70_23620); amino-acid N-acetyltransferase: EYF70_04850.
(2) N-Acetyl-L-glutamate => N-Acetyl-L-glutamate 5-phosphate. ATP + N-Acetyl-L-glutamate <=> ADP + N-Acetyl-L-glutamate 5-phosphate (R02649, EC 2.7.2.8). Catalysed by acetylglutamate kinase: argB (EYF70_28385).
(3) N-Acetyl-L-glutamate 5-phosphate => N-Acetyl-L-glutamate 5-semialdehyde. N-Acetyl-L-glutamate 5-semialdehyde + Orthophosphate + NADP+ <=> N-Acetyl-L-glutamate 5-phosphate + NADPH + H+ (R03443, EC 1.2.1.38). Catalysed by N-acetyl-gamma-glutamyl-phosphate reductase: EYF70_24480.
(4) N-Acetyl-L-glutamate 5-semialdehyde => N-Acetylornithine. Reaction R02283.
(5) N-Acetylornithine => L-Ornithine. N-Acetylornithine + L-Glutamate <=> L-Ornithine + N-Acetyl-L-glutamate (R02282, EC 2.3.1.35). Catalysed by glutamate N-acetyltransferase / amino-acid N-acetyltransferase: argJ.

## Reaction sequence 5 (genes listed for only part of it)
(1) Pyruvate => (R)-2-Methylmalate. Reaction R07399.
(2) (R)-2-Methylmalate => 2-Methylmaleate. (R)-2-Methylmalate <=> 2-Methylmaleate + H2O (R03896, EC 4.2.1.35). Catalysed by 3-isopropylmalate/(R)-2-methylmalate dehydratase large subunit: leuC; 3-isopropylmalate/(R)-2-methylmalate dehydratase small subunit: leuD.
(3) 2-Methylmaleate => D-erythro-3-Methylmalate. 2-Methylmaleate + H2O <=> D-erythro-3-Methylmalate (R03898, EC 4.2.1.35). Catalysed by 3-isopropylmalate/(R)-2-methylmalate dehydratase large subunit: leuC; 3-isopropylmalate/(R)-2-methylmalate dehydratase small subunit: leuD.
(4) D-erythro-3-Methylmalate => 2-Oxobutanoate. 2-Oxobutanoate + CO2 + NADH + H+ <=> D-erythro-3-Methylmalate + NAD+ (R00994, EC 1.1.1.85). Catalysed by 3-isopropylmalate dehydrogenase: leuB.

## Further reactions
* L-Aspartate => 4-Phospho-L-aspartate. ATP + L-Aspartate <=> ADP + 4-Phospho-L-aspartate (R00480, EC 2.7.2.4). Catalysed by aspartate kinase: EYF70_17440.
* 4-Phospho-L-aspartate => L-Aspartate 4-semialdehyde. L-Aspartate 4-semialdehyde + Orthophosphate + NADP+ <=> 4-Phospho-L-aspartate + NADPH + H+ (R02291, EC 1.2.1.11). Catalysed by aspartate-semialdehyde dehydrogenase: asd (EYF70_02815), asd (EYF70_05310).
* 2-Oxoglutarate <=> L-Glutamate. L-Alanine + 2-Oxoglutarate <=> Pyruvate + L-Glutamate (R00258, EC 2.6.1.2). Catalysed by alanine-synthesizing transaminase: EYF70_05535.
* Links 2-Oxoglutarate + L-Phenylalanine and L-Glutamate + Phenylpyruvate. L-Phenylalanine + 2-Oxoglutarate <=> Phenylpyruvate + L-Glutamate (R00694, EC 2.6.1.1). Catalysed by aspartate aminotransferase: EYF70_15935.
* Links 2-Oxoglutarate + L-Tyrosine and L-Glutamate + 3-(4-Hydroxyphenyl)pyruvate. L-Tyrosine + 2-Oxoglutarate <=> 3-(4-Hydroxyphenyl)pyruvate + L-Glutamate (R00734, EC 2.6.1.1). Catalysed by aspartate aminotransferase: EYF70_15935.
* 2-Oxoglutarate => Succinyl-CoA. 2-Oxoglutarate + CoA + NAD+ <=> Succinyl-CoA + CO2 + NADH + H+ (R08549, EC 1.2.1.105). Catalysed by 2-oxoglutarate dehydrogenase E1 component: EYF70_05965; dihydrolipoyl dehydrogenase: lpdA (EYF70_03830), lpdA (EYF70_05980); 2-oxoglutarate dehydrogenase E2 component (dihydrolipoamide succinyltransferase): odhB (EYF70_05970).
* 2-Oxoadipate => Glutaryl-CoA. 2-Oxoadipate + CoA + NAD+ <=> Glutaryl-CoA + CO2 + NADH + H+ (R01933, EC 1.2.1.-). Catalysed by dihydrolipoyl dehydrogenase: lpdA; 2-oxoglutarate dehydrogenase E2 component (dihydrolipoamide succinyltransferase): odhB.
* 2-Oxoadipate <=> L-2-Aminoadipate. L-2-Aminoadipate + 2-Oxoglutarate <=> 2-Oxoadipate + L-Glutamate (R01939, EC 2.6.1.39). Catalysed by 2-aminoadipate transaminase: EYF70_07145.
* Pyruvate => Acetyl-CoA. Pyruvate + CoA + NAD+ <=> Acetyl-CoA + CO2 + NADH + H+ (R00209, EC 1.2.1.104). Catalysed by pyruvate dehydrogenase E1 component: aceE (EYF70_03820); dihydrolipoyl dehydrogenase: lpdA; pyruvate dehydrogenase E2 component (dihydrolipoyllysine-residue acetyltransferase): aceF (EYF70_03825).
* 3-Methyl-2-oxobutanoic acid => 2-Methylpropanoyl-CoA. 3-Methyl-2-oxobutanoic acid + CoA + NAD+ <=> 2-Methylpropanoyl-CoA + CO2 + NADH + H+ (R01210, EC 1.2.1.25). Catalysed by dihydrolipoyl dehydrogenase: lpdA.
* 2-Oxobutanoate <=> (S)-2-Aminobutanoate. (S)-2-Aminobutanoate + 2-Oxoglutarate <=> 2-Oxobutanoate + L-Glutamate (R10991, EC 2.6.1.42). Catalysed by branched-chain amino acid aminotransferase: EYF70_08660.
* (S)-3-Methyl-2-oxopentanoic acid => (S)-2-Methylbutanoyl-CoA. (S)-3-Methyl-2-oxopentanoic acid + CoA + NAD+ <=> (S)-2-Methylbutanoyl-CoA + CO2 + NADH + H+ (R03171, EC 1.2.1.25). Catalysed by dihydrolipoyl dehydrogenase: lpdA.
* Oxaloacetate <=> L-Aspartate. L-Aspartate + 2-Oxoglutarate <=> Oxaloacetate + L-Glutamate (R00355, EC 2.6.1.1). Catalysed by aspartate aminotransferase: EYF70_15935.
* alpha-Isopropylmalate => (2R,3S)-3-Isopropylmalate. (2R,3S)-3-Isopropylmalate <=> alpha-Isopropylmalate (R10170, EC 4.2.1.33). Catalysed by 3-isopropylmalate/(R)-2-methylmalate dehydratase large subunit: leuC; 3-isopropylmalate/(R)-2-methylmalate dehydratase small subunit: leuD.
* (2R,3S)-3-Isopropylmalate => 4-Methyl-2-oxopentanoate. (2R,3S)-3-Isopropylmalate + NAD+ <=> 4-Methyl-2-oxopentanoate + CO2 + NADH + H+ (R10052, EC 1.1.1.85). Catalysed by 3-isopropylmalate dehydrogenase: leuB.
* 4-Methyl-2-oxopentanoate <=> L-Leucine. L-Leucine + 2-Oxoglutarate <=> 4-Methyl-2-oxopentanoate + L-Glutamate (R01090, EC 2.6.1.42). Catalysed by branched-chain amino acid aminotransferase: EYF70_08660.
* 4-Methyl-2-oxopentanoate => 3-Methylbutanoyl-CoA. 4-Methyl-2-oxopentanoate + CoA + NAD+ <=> 3-Methylbutanoyl-CoA + CO2 + NADH + H+ (R01651, EC 1.2.1.25). Catalysed by dihydrolipoyl dehydrogenase: lpdA.
* L-Alanine <=> Pyruvate. L-Alanine + Glyoxylate <=> Pyruvate + Glycine (R00369, EC 2.6.1.44, 2.6.1.-). Catalysed by alanine-glyoxylate transaminase / serine-glyoxylate transaminase / serine-pyruvate transaminase: EYF70_28875; 2-aminoadipate transaminase: EYF70_07145.
* 2-(2'-Methylthio)ethylmalic acid <=> 3-(2'-Methylthio)ethylmalic acid (R08620, EC 4.2.1.170). Catalysed by 3-isopropylmalate/(R)-2-methylmalate dehydratase large subunit: leuC.
* Links 2-Oxo-5-methylthiopentanoic acid and Homomethionine. 2-Oxo-5-methylthiopentanoic acid + L-Amino acid <=> Homomethionine + 2-Oxo acid (R08622, EC 2.6.1.-). Catalysed by branched-chain amino acid aminotransferase: EYF70_08660.
* 2-(3'-Methylthio)propylmalic acid <=> 3-(3'-Methylthio)propylmalic acid (R08624, EC 4.2.1.170). Catalysed by 3-isopropylmalate/(R)-2-methylmalate dehydratase large subunit: leuC.
* Links 2-Oxo-6-methylthiohexanoic acid and Dihomomethionine. 2-Oxo-6-methylthiohexanoic acid + L-Amino acid <=> Dihomomethionine + 2-Oxo acid (R08626, EC 2.6.1.-). Catalysed by branched-chain amino acid aminotransferase: EYF70_08660.
* 2-(4'-Methylthio)butylmalic acid <=> 3-(4'-Methylthio)butylmalic acid (R08628, EC 4.2.1.170). Catalysed by 3-isopropylmalate/(R)-2-methylmalate dehydratase large subunit: leuC.
* 2-(5'-Methylthio)pentylmalic acid <=> 3-(5'-Methylthio)pentylmalic acid (R08634, EC 4.2.1.170). Catalysed by 3-isopropylmalate/(R)-2-methylmalate dehydratase large subunit: leuC.
* 2-(6'-Methylthio)hexylmalic acid <=> 3-(6'-Methylthio)hexylmalic acid (R08641, EC 4.2.1.170). Catalysed by 3-isopropylmalate/(R)-2-methylmalate dehydratase large subunit: leuC.
* 2-(7'-Methylthio)heptylmalic acid <=> 3-(7'-Methylthio)heptylmalic acid (R08645, EC 4.2.1.170). Catalysed by 3-isopropylmalate/(R)-2-methylmalate dehydratase large subunit: leuC.

The pathway described above: 2-Oxocarboxylic acid metabolism - Pseudoduganella albidiflava
KEGG pathway mali01210
Class: Pathway map

2-Oxocarboxylic acids, also called 2-oxo acids and alpha-keto acids, are the most elementary set of metabolites that includes pyruvate (2-oxopropanoate), 2-oxobutanoate, oxaloacetate (2-oxosuccinate) and 2-oxoglutarate. This diagram illustrates the architecture of chain extension and modification reaction modules for 2-oxocarboxylic acids. The chain extension module RM001 is a tricarboxylic pathway where acetyl-CoA derived carbon is used to extend the chain length by one. The chain modification modules RM002 (including RM032) and RM033, together with a reductive amination step (RC00006 or RC00036), generate basic and branched-chain amino acids, respectively. The modification module RM030 is used in the biosynthesis of glucosinolates, a class of plant secondary metabolites, for conversion to oxime followed by addition of thio-glucose moiety. Furthermore, the chain extension from 2-oxoadipate to 2-oxosuberate is followed by coenzyme B biosynthesis in methonogenic archaea.

## Modules complete in this genome
* Valine/isoleucine biosynthesis, pyruvate => valine / 2-oxobutanoate => isoleucine (M00019)
* Citrate cycle, first carbon oxidation, oxaloacetate => 2-oxoglutarate (M00010)
* Citrate cycle, second carbon oxidation, 2-oxoglutarate => oxaloacetate (M00011)
* Leucine biosynthesis, 2-oxoisovalerate => 2-oxoisocaproate (M00432)
* Pyruvate oxidation, pyruvate => acetyl-CoA (M00307)

## Related pathways
* Citrate cycle (TCA cycle); Arginine biosynthesis; Alanine, aspartate and glutamate metabolism; Glycine, serine and threonine metabolism; Cysteine and methionine metabolism; Valine, leucine and isoleucine biosynthesis; Lysine biosynthesis; Lysine degradation; Pyruvate metabolism; Propanoate metabolism; Methane metabolism
